Propanoate metabolism in Clostridium botulinum F str 230613
Subsystem of AGORA2 Clostridium botulinum F str 230613, a genome-scale metabolic model of Clostridium botulinum F str 230613, version 2.01. It holds 8 reactions and 10 genes.

reaction | equation | compartment | EC | gene rule | PMID
2-Hydroxybutyrate:NAD+ Oxidoreductase | 2-Hydroxybutyrate + Nicotinamide adenine dinucleotide ⇌ 2-Oxobutanoate + proton + Nicotinamide adenine dinucleotide - reduced | cytosol | 1.1.1.27 | g.3249.peg.624 | -
2-Oxobutanoate formate lyase | 2-Oxobutanoate + Coenzyme A → Formate + Propanoyl-CoA | cytosol | 2.3.1.54 | g.3249.peg.2967 or g.3249.peg.2077 or g.3249.peg.1695 | -
Phosphate acetyltransferase | hydrogenphosphate + Propanoyl-CoA → Coenzyme A + Propanoyl phosphate | cytosol | 2.3.1.8 | g.3249.peg.1595 | -
Propionate kinase | ADP + Propanoyl phosphate ⇌ ATP + Propionate | cytosol | 2.7.2.1 | g.3249.peg.1937 | -
S 2 Methyl 3 oxopropanoyl CoA pyruvate carboxyltransferase | (S)-methylmalonyl-CoA(5-) + Pyruvate ⇌ Oxaloacetate + Propanoyl-CoA | cytosol | - | g.3249.peg.2912 | -
Malonyl CoA pyruvate carboxytransferase | Malonyl-CoA + Pyruvate ⇌ Acetyl-CoA + Oxaloacetate | cytosol | - | g.3249.peg.2912 | -
Acetoacetyl Coenzyme A:Acetate Coa-Transferase | Acetoacetate + ATP + Coenzyme A → Acetoacetyl-CoA + AMP + Diphosphate | cytosol | 6.2.1.16 | g.3249.peg.2927 or g.3249.peg.1085 | -
3-Oxopropanoate:NADP+ oxidoreductase (decarboxylating, CoA-acetylating) | Coenzyme A + 3-oxopropanoate + Nicotinamide adenine dinucleotide phosphate ⇌ proton + Malonyl-CoA + Nicotinamide adenine dinucleotide phosphate - reduced | cytosol | - | g.3249.peg.2896 | -